AGORA2 Helicobacter pylori HP260ASii: Nucleotide interconversion
Organism: Helicobacter pylori HP260ASii
56 reactions and 28 genes.
Reactions are grouped by the subsystem they have in other AGORA2 strains.

- 2,3-cyclic UMP(1-) + H2O -> 3-UMP(2-) + H+ in the cytoplasm. 2,3-Cyclic UMP 3-nucleotidohydrolase (EC 3.1.4.16), encoded by HMPREF1450_RS04390.
- 2,3-Cyclic CMP + H2O -> 3-cmp + H+ in the cytoplasm. 2,3-Cyclic CMP 3-nucleotidohydrolase (EC 3.1.4.16), encoded by HMPREF1450_RS04390.
- 2,3-Cyclic AMP + H2O -> 3-AMP(2-) + H+ in the cytoplasm. 2,3-Cyclic AMP 3-nucleotidohydrolase (EC 3.1.4.16), encoded by HMPREF1450_RS04390.
- 2,3-Cyclic GMP + H2O -> 3-GMP + H+ in the cytoplasm. 2,3-Cyclic GMP 3-nucleotidohydrolase (EC 3.1.4.16), encoded by HMPREF1450_RS04390.
- AMP + ATP <-> 2 ADP in the cytoplasm. Adenylate Kinase (EC 2.7.4.3), encoded by 1159078.3.215_17.peg.
- AMP + triphosphate(5-) <-> ADP + Diphosphate in the cytoplasm. adenylate kinase (Inorganic triphosphate) (EC 2.7.4.3), encoded by HMPREF1450_RS09775 or WP_001935713.1.
- AMP + GTP <-> ADP + GDP in the cytoplasm. Adentylate Kinase (GTP) (EC 2.7.4.10, 2.7.4.4), encoded by 1159078.3.215_17.peg.
- H2O + adenosine 3,5-bismonophosphate(4-) -> AMP + phosphate in the cytoplasm. 3, 5-Bisphosphate Nucleotidase (EC 3.1.3.7, 3.1.3.97), no gene assigned.
- ATP + dGMP <-> ADP + dGDP in the cytoplasm. Deoxyguanylate Kinase (dGMP:ATP) (EC 2.7.4.12, 2.7.4.13, 2.7.4.8), encoded by WP_001058031.1 or HMPREF1450_RS08655 or HMPREF1450_RS08655 or WP_001058031.1.
- AMP + dGTP <-> ADP + dGDP in the cytoplasm. adenylate kinase (dGTP), encoded by 1159078.3.215_17.peg.
- ATP + dGDP <-> ADP + dGTP in the cytoplasm. Nucleoside-Diphosphate Kinase (ATP:dGDP) (EC 2.7.4.6), encoded by HMPREF1450_RS05900 or WP_001952867.1.
- Deoxyuridine + phosphate <-> 2-Deoxy-D-ribose 1-phosphate + uracil in the cytoplasm. Deoxyuridine Phosphorylase (EC 2.4.2.1, 2.4.2.2, 2.4.2.3, 2.4.2.4), encoded by HMPREF1450_RS07595 or WP_025448818.1 or WP_000187735.1.
- ATP + GDP <-> ADP + GTP in the cytoplasm. Nucleoside-Diphosphate Kinase (ATP:GDP) (EC 2.7.4.6), encoded by HMPREF1450_RS05900 or WP_001952867.1.
- ATP + dIDP <-> ADP + dITP(4-) in the cytoplasm. Nucleoside-Diphosphate Kinase (ATP:DIDP) (EC 2.7.4.6), encoded by WP_001952867.1.
- ATP + UDP <-> ADP + UTP in the cytoplasm. Nucleoside-Diphosphate Kinase (ATP:UDP) (EC 2.7.4.6), encoded by 1159078.3.1434_16.peg.
- ATP + Ammonium + UTP -> ADP + CTP + 2 H+ + phosphate in the cytoplasm. CTP Synthase (NH3) (EC 6.3.4.2), encoded by HMPREF1450_RS08545.
- AMP + CTP <-> ADP + CDP in the cytoplasm. adenylate kinase (CTP), encoded by 1159078.3.215_17.peg.
- ATP + CDP <-> ADP + CTP in the cytoplasm. Nucleoside-Diphosphate Kinase (ATP:CDP) (EC 2.7.4.6), encoded by HMPREF1450_RS05900 or WP_001952867.1.
- CTP + H2O + H+ -> Ammonium + UTP in the cytoplasm. dCTP deaminase (EC 3.5.4.13), encoded by HMPREF1450_RS07370 or WP_000523105.1.
- AMP + UTP <-> ADP + UDP in the cytoplasm. Uridine triphosphate:AMP phosphotransferase (EC 2.7.4.10), encoded by 1159078.3.215_17.peg.
- CDP + Reduced thioredoxin -> dCDP + H2O + Oxidized thioredoxin in the cytoplasm. Ribonucleoside-Diphosphate Reductase (CDP) (EC 1.17.4.1), encoded by HMPREF1450_RS07330 or HMPREF1450_RS03335.
- AMP + dCTP <-> ADP + dCDP in the cytoplasm. adenylate kinase (dCTP), encoded by 1159078.3.215_17.peg.
- ATP + dCDP <-> ADP + dCTP in the cytoplasm. Nucleoside-Diphosphate Kinase (ATP:dCDP) (EC 2.7.4.6), encoded by HMPREF1450_RS05900 or WP_001952867.1.
- dCTP + H2O + H+ -> dUTP + Ammonium in the cytoplasm. dCTP deaminase (EC 3.5.4.13), encoded by HMPREF1450_RS07370 or WP_000523105.1.
- AMP + dUTP <-> ADP + dUDP in the cytoplasm. adenylate kinase (dUTP), encoded by 1159078.3.215_17.peg.
- ATP + dUDP <-> ADP + dUTP in the cytoplasm. Nucleoside-Diphosphate Kinase (ATP:dUDP) (EC 2.7.4.6), encoded by HMPREF1450_RS05900 or WP_001952867.1.
- ATP + dUMP <-> ADP + dUDP in the cytoplasm. ATP:dUMP Phosphotransferase (EC 3.2.1.18), encoded by WP_001058031.1 or HMPREF1450_RS08655 or WP_001935193.1.
- ATP + IDP(3-) <-> ADP + ITP(3-) in the cytoplasm. Nucleoside-Diphosphate Kinase (ATP:IDP) (EC 2.7.4.6), encoded by HMPREF1450_RS05900 or WP_001952867.1.
- ATP + Nucleoside phosphate <-> ADP + Nucleoside diphosphate in the cytoplasm. ATP:nucleoside-phosphate phosphotransferase, encoded by WP_001058031.1 or HMPREF1450_RS08655.
- dAMP(2-) + H2O -> 2-deoxyadenosine + phosphate in the cytoplasm. 5-Nucleotidase (dAMP) (EC 3.1.3.5, 3.1.3.89), encoded by WP_001952749.1.
- AMP + H2O -> Adenosine + phosphate in the cytoplasm. 5-Nucleotidase (AMP) (EC 3.1.3.5), encoded by WP_001952749.1.
- Adenosine + ATP -> ADP + AMP + H+ in the cytoplasm. Adenosine Kinase (EC 2.7.1.20, 2.7.1.74), encoded by HMPREF1450_RS06980 or WP_001952901.1.
- Adenosine + phosphate <-> Adenine + alpha-D-Ribose 1-phosphate in the cytoplasm. Purine-Nucleoside Phosphorylase (Adenosine) (EC 2.4.2.1), encoded by HMPREF1450_RS07595 or WP_025448818.1 or WP_000187735.1.
- phosphate + xanthosine <-> alpha-D-Ribose 1-phosphate + Xanthine in the cytoplasm. Purine-Nucleoside Phosphorylase (Xanthosine) (EC 2.4.2.-, 2.4.2.1), encoded by HMPREF1450_RS07595 or WP_000187735.1 or WP_025448818.1.
- dGMP + H2O -> Deoxyguanosine + phosphate in the cytoplasm. 5-Nucleotidase (dGMP) (EC 3.1.3.5, 3.1.3.89), encoded by WP_001952749.1.
- H2O + Guanosine 3,5-bis(diphosphate) -> GDP + Diphosphate in the cytoplasm. guanosine-3,5-bis(diphosphate) 3-diphosphatase (EC 3.1.7.2), encoded by HMPREF1450_RS02585.
- ADP + Reduced thioredoxin -> dADP + H2O + Oxidized thioredoxin in the cytoplasm. Ribonucleoside-Diphosphate Reductase (ADP) (EC 1.17.4.1), encoded by HMPREF1450_RS07330 or HMPREF1450_RS03335.
- AMP + dATP <-> ADP + dADP in the cytoplasm. adenylate kinase (dATP), encoded by 1159078.3.215_17.peg.
- dATP + GMP <-> dADP + GDP in the cytoplasm. guanylate kinase (GMPdATP) (EC 2.7.4.8), encoded by WP_001058031.1 or HMPREF1450_RS08655.
- ATP + dADP <-> ADP + dATP in the cytoplasm. Nucleoside-Diphosphate Kinase (ATP:dADP) (EC 2.7.4.6), encoded by HMPREF1450_RS05900 or WP_001952867.1.
- ATP + dAMP(2-) <-> ADP + dADP in the cytoplasm. ATP:AMP Phosphotransferase Ec:2.7.4.11, encoded by WP_001935713.1 or HMPREF1450_RS09775.
- GDP + Reduced thioredoxin -> dGDP + H2O + Oxidized thioredoxin in the cytoplasm. Ribonucleoside-Diphosphate Reductase (GDP) (EC 1.17.4.1), encoded by HMPREF1450_RS07330 or HMPREF1450_RS03335.
- Reduced thioredoxin + UDP -> dUDP + H2O + Oxidized thioredoxin in the cytoplasm. Ribonucleoside-Diphosphate Reductase (UDP) (EC 1.17.4.1), encoded by HMPREF1450_RS07330 or HMPREF1450_RS03335.
- ATP + H+ + sulfate -> 5-adenylyl sulfate(2-) + Diphosphate in the cytoplasm. Sulfate Adenylyltransferase (EC 2.7.7.4), encoded by 1159078.3.106_11.peg.
- dUMP + 5,10-Methylenetetrahydrofolate -> 7,8-Dihydrofolate + dTMP in the cytoplasm. Thymidylate Synthase (EC 2.1.1.45), no gene assigned.
- ATP + dTMP -> ADP + dTDP in the cytoplasm. DTMP Kinase (EC 2.7.4.12, 2.7.4.13, 2.7.4.9), encoded by HMPREF1450_RS03810 or WP_001935193.1.
- AMP + dTTP <-> ADP + dTDP in the cytoplasm. adenylate kinase (dTTP), encoded by 1159078.3.215_17.peg.
- ATP + dTDP <-> ADP + dTTP in the cytoplasm. Nucleoside-Diphosphate Kinase (ATP:dTDP) (EC 2.7.4.6), encoded by HMPREF1450_RS05900 or WP_001952867.1.
- ATP + UMP <-> ADP + UDP in the cytoplasm. UMP Kinase (EC 2.7.4.14, 2.7.4.22, 2.7.4.4), encoded by HMPREF1450_RS09775 or WP_001935713.1 or WP_001058031.1 or HMPREF1450_RS08655.
- L-aspartate + GTP + IMP -> N6-(1,2-Dicarboxyethyl)-AMP + GDP + 2 H+ + phosphate in the cytoplasm. Adenylosuccinate Synthase (EC 6.3.4.4), encoded by 1159078.3.678.peg.
- ATP + GMP <-> ADP + GDP in the cytoplasm. Guanylate Kinase (GMP:ATP) (EC 2.7.4.8), encoded by HMPREF1450_RS08655 or WP_001058031.1 or HMPREF1450_RS08655 or WP_001058031.1.
- GMP + 2 H+ + NADPH -> IMP + NADP+ + Ammonium in the cytoplasm. GMP Reductase (EC 1.7.1.7), encoded by 1159078.3.743.peg.
- H2O + IMP + NAD+ -> H+ + NADH + Xanthosine 5-phosphate in the cytoplasm. IMP Dehydrogenase (EC 1.1.1.205), encoded by 1159078.3.161_19.peg.
- ATP + L-glutamine + H2O + Xanthosine 5-phosphate -> AMP + L-glutamate + GMP + 2 H+ + Diphosphate in the cytoplasm. GMP Synthase (EC 6.3.5.2), encoded by 1159078.3.90_17.peg.
- GMP + H2O -> Guanosine + phosphate in the cytoplasm. 5-Nucleotidase (GMP) (EC 3.1.3.5), encoded by WP_001952749.1.
- H2O + Xanthosine 5-phosphate -> phosphate + xanthosine in the cytoplasm. 5-Nucleotidase (XMP) (EC 3.1.3.5), encoded by WP_001952749.1.

Genes: HMPREF1450_RS04390, 1159078.3.215_17.peg, HMPREF1450_RS09775, WP_001935713.1, HMPREF1450_RS06980, WP_001952901.1, 1159078.3.678.peg, HMPREF1450_RS08545, HMPREF1450_RS07370, WP_000523105.1, WP_001058031.1, HMPREF1450_RS08655, HMPREF1450_RS03810, WP_001935193.1, HMPREF1450_RS07595, WP_025448818.1, WP_000187735.1, 1159078.3.743.peg, 1159078.3.90_17.peg, 1159078.3.161_19.peg, HMPREF1450_RS05900, WP_001952867.1, 1159078.3.1434_16.peg, WP_001952749.1, HMPREF1450_RS02585, HMPREF1450_RS07330, HMPREF1450_RS03335, 1159078.3.106_11.peg